LPlantarum (Anna-cell/mimeco): seleno-amino acid biosynthesis (plants)
Organism: an organism or community that the file does not name
15 reactions and 5 genes.

1. acetyl-CoA:L-serine O-acetyltransferase (rxn00423_c0), EC 2.3.1.30
   Acetyl-CoA + L-Serine → CoA + O-Acetyl-L-serine  (cytosol)

2. O3-acetyl-L-serine:hydrogen-sulfide 2-amino-2-carboxyethyltransferase (rxn00649_c0), EC 2.5.1.47
   O-Acetyl-L-serine + H2S → Acetate + L-Cysteine  (cytosol)
   Genes: WP_003641836.1

3. O3-Acetyl-L-serine acetate-lyase (adding hydrogen sulfide) (rxn02246_c0), EC 2.5.1.47
   O-Acetyl-L-serine + H2S2O3 ⇌ H+ + Acetate + S-sulfocysteine  (cytosol)
   Genes: WP_003641836.1

4. cysteine synthase (Selenide) (rxn09886_c0), EC 2.5.1.47
   O-Acetyl-L-serine + Selenide ⇌ H+ + Acetate + L-Selenocysteine  (cytosol)
   Genes: WP_003641836.1

5. L-Cysteine hydrogen-sulfide-lyase (deaminating; pyruvate-forming) (rxn00566_c0), EC 4.4.1.1, 4.2.1.15
   H2O + L-Cysteine → H+ + Pyruvate + NH3 + H2S  (cytosol)
   Genes: WP_003643702.1 or WP_013355804.1 or WP_022638783.1

6. L-Cystine L-Cysteine-lyase (deaminating) (rxn01735_c0), EC 4.4.1.1, 4.2.1.15
   H2O + L-Cystine ⇌ Pyruvate + NH3 + Thiocysteine  (cytosol)
   Genes: WP_003643702.1 or WP_013355804.1 or WP_022638783.1

7. O3-Acetyl-L-serine acetate-lyase (adding hydrogen sulfide) (rxn02571_c0), EC 2.5.1.47
   O-Acetyl-L-serine + Selenide → H+ + Acetate + Selenocysteine  (cytosol)
   Genes: WP_003641836.1

8. O3-acetyl-L-serine:thiosulfate 2-amino-2-carboxyethyltransferase (reducing, L-cysteine-forming) (rxn05733_c0), EC 2.5.1.49
   O-Acetyl-L-serine + H2S2O3 + trdrd → H+ + Acetate + L-Cysteine + Sulfite + trdox  (cytosol)
   Genes: WP_003641836.1 or WP_003643702.1 or WP_022638783.1

9. Cystathionine L-homocysteine-lyase (deaminating) (rxn00950_c0), EC 4.4.1.13, 4.4.1.6, 4.4.1.8
   H2O + Cystathionine → Pyruvate + NH3 + Homocysteine  (cytosol)
   Genes: WP_003643702.1 or WP_013355804.1 or WP_022638783.1

10. 5-Methyltetrahydropteroyltri-L-glutamate:L-homocysteine S-methyltransferase (rxn03052_c0), EC 2.1.1.14
   Homocysteine + 5-Methyltetrahydropteroyltri-L-glutamate → L-Methionine + Tetrahydropteroyltri-L-glutamate  (cytosol)
   Genes: WP_013355448.1

11. 5-methyltetrahydropteroyltri-L-glutamate:L-selenohomocysteine Se-methyltransferase (rxn16206_c0), EC 2.1.1.14
   5-Methyltetrahydropteroyltri-L-glutamate + Selenohomocysteine ⇌ Tetrahydropteroyltri-L-glutamate + Selenomethionine  (cytosol)
   Genes: WP_013355448.1

12. Selenocystathionine L-homocysteine-lyase (deaminating) (rxn03379_c0), EC 4.4.1.13, 4.4.1.6, 4.4.1.8
   H2O + Selenocystathionine → Pyruvate + NH3 + Selenohomocysteine  (cytosol)
   Genes: WP_003643702.1 or WP_013355804.1 or WP_022638783.1

13. S-Alkyl-L-cysteine alkylthiol-lyase (deaminating) (rxn06282_c0), EC 4.4.1.13, 4.4.1.6, 4.4.1.8
   H2O + H+ + S-Alkyl-L-cysteine → Pyruvate + NH3 + Alkyl thiol  (cytosol)
   Genes: WP_003643702.1 or WP_013355804.1 or WP_022638783.1

14. RS-CH2-CH(NH3+)COO- thiol-lyase (deaminating) (rxn06404_c0), EC 4.4.1.13, 4.4.1.6, 4.4.1.8
   H2O + H+ + S-Aryl-L-cysteine → Pyruvate + NH3 + RSH  (cytosol)
   Genes: WP_003643702.1 or WP_013355804.1 or WP_022638783.1

15. L-cystathionine L-homocysteine-lyase (deaminating; pyruvate-forming) (rxn15166_c0), EC 4.4.1.13, 4.4.1.6, 4.4.1.8
   H2O + (2R)-2-azaniumyl-4-{[(2R)-2-azaniumyl-2-carboxylatoethyl]sulfanyl}butanoate → Pyruvate + NH3 + Homocysteine  (cytosol)
   Genes: WP_003643702.1 or WP_013355804.1 or WP_022638783.1